# Arginine and proline metabolism - Shigella flexneri 8401 (serotype 5b)
KEGG pathway sfv00330
Organism: Shigella flexneri 8401 (serotype 5b) (Prokaryotes > Bacteria > Enterobacteria > Shigella)
Projected from a reference pathway through KEGG orthologs, so not all of it need apply to this organism.
Class: Metabolism > Amino acid metabolism

GABA biosynthesis, prokaryotes, putrescine => GABA (module M00136, complete in this genome)
(1) Putrescine => gamma-L-Glutamylputrescine. ATP + L-Glutamate + Putrescine <=> ADP + Orthophosphate + gamma-L-Glutamylputrescine (R07414, EC 6.3.1.11). Catalysed by gamma-glutamylputrescine synthase: SFV_1311.
(2) gamma-L-Glutamylputrescine => gamma-Glutamyl-gamma-aminobutyraldehyde. gamma-L-Glutamylputrescine + H2O + Oxygen <=> gamma-Glutamyl-gamma-aminobutyraldehyde + Ammonia + Hydrogen peroxide (R07415, EC 1.4.3.-). Catalysed by gamma-glutamylputrescine oxidase: ordL (SFV_1315).
(3) gamma-Glutamyl-gamma-aminobutyraldehyde => 4-(L-gamma-Glutamylamino)butanoate. gamma-Glutamyl-gamma-aminobutyraldehyde + NAD+ + H2O <=> 4-(L-gamma-Glutamylamino)butanoate + NADH + H+ (R07417, EC 1.2.1.99). Catalysed by 4-(gamma-glutamylamino)butanal dehydrogenase: aldH (SFV_1314). Alternatively: gamma-Glutamyl-gamma-aminobutyraldehyde + NADP+ + H2O <=> 4-(L-gamma-Glutamylamino)butanoate + NADPH + H+ (R07418, EC 1.2.1.99). Catalysed by 4-(gamma-glutamylamino)butanal dehydrogenase: aldH.
(4) 4-(L-gamma-Glutamylamino)butanoate => 4-Aminobutanoate. 4-(L-gamma-Glutamylamino)butanoate + H2O <=> 4-Aminobutanoate + L-Glutamate (R07419, EC 3.5.1.94). Catalysed by gamma-glutamyl-gamma-aminobutyrate hydrolase: ycjL (SFV_1312).

Polyamine biosynthesis, arginine => agmatine => putrescine => spermidine (module M00133, complete in this genome)
(1) L-Arginine => Agmatine. L-Arginine <=> Agmatine + CO2 (R00566, EC 4.1.1.19). Catalysed by arginine decarboxylase: adiA (SFV_4113); arginine decarboxylase: speA (SFV_2993).
(2) Agmatine => Putrescine. Agmatine + H2O <=> Putrescine + Urea (R01157, EC 3.5.3.11). Catalysed by agmatinase: speB (SFV_2989).
(3) New starting compound: S-Adenosyl-L-methionine => S-Adenosylmethioninamine. S-Adenosyl-L-methionine + H+ <=> S-Adenosylmethioninamine + CO2 (R00178, EC 4.1.1.50). Catalysed by S-adenosylmethionine decarboxylase: speD (SFV_0111).
(4) S-Adenosylmethioninamine + Putrescine => Spermidine. S-Adenosylmethioninamine + Putrescine <=> 5'-Methylthioadenosine + Spermidine (R01920, EC 2.5.1.16). Catalysed by spermidine synthase: speE (SFV_0112).

Proline biosynthesis, glutamate => proline (module M00015, complete in this genome)
(1) L-Glutamate => L-Glutamyl 5-phosphate. ATP + L-Glutamate <=> ADP + L-Glutamyl 5-phosphate (R00239, EC 2.7.2.11). Catalysed by glutamate 5-kinase: proB (SFV_0286).
(2) L-Glutamyl 5-phosphate => L-Glutamate 5-semialdehyde. L-Glutamate 5-semialdehyde + Orthophosphate + NADP+ <=> L-Glutamyl 5-phosphate + NADPH + H+ (R03313, EC 1.2.1.41). Catalysed by glutamate-5-semialdehyde dehydrogenase: proA (SFV_0285).
(3) L-Glutamate 5-semialdehyde <=> (S)-1-Pyrroline-5-carboxylate. L-Glutamate 5-semialdehyde <=> (S)-1-Pyrroline-5-carboxylate + H2O (R03314). Non-enzymatic.
(4) (S)-1-Pyrroline-5-carboxylate <=> L-Proline. L-Proline + NADP+ <=> (S)-1-Pyrroline-5-carboxylate + NADPH + H+ (R01251, EC 1.5.1.2). Catalysed by pyrroline-5-carboxylate reductase: proC (SFV_0351).

Arginine succinyltransferase pathway, arginine => glutamate (module M00879, partly present)
(1) L-Arginine => N2-Succinyl-L-arginine. Succinyl-CoA + L-Arginine <=> CoA + N2-Succinyl-L-arginine (R00832, EC 2.3.1.109). Catalysed by arginine N-succinyltransferase: SFV_1473.
(2) N2-Succinyl-L-arginine => N2-Succinyl-L-ornithine. Reaction R04189. No gene is listed for this step.
(3) N2-Succinyl-L-ornithine => N-Succinyl-L-glutamate 5-semialdehyde. Reaction R04217. No gene is listed for this step.
(4) N-Succinyl-L-glutamate 5-semialdehyde => N-Succinyl-L-glutamate. N-Succinyl-L-glutamate 5-semialdehyde + NAD+ + H2O <=> N-Succinyl-L-glutamate + NADH + H+ (R05049, EC 1.2.1.71). Catalysed by succinylglutamic semialdehyde dehydrogenase: SFV_1474.
(5) N-Succinyl-L-glutamate => L-Glutamate. N-Succinyl-L-glutamate + H2O <=> L-Glutamate + Succinate (R00411, EC 3.5.1.96). Catalysed by succinylglutamate desuccinylase: ydjS (SFV_1476).

Further reactions
  (S)-1-Pyrroline-5-carboxylate <=> L-Proline. L-Proline + NAD+ <=> (S)-1-Pyrroline-5-carboxylate + NADH + H+ (R01248, EC 1.5.1.2). Catalysed by pyrroline-5-carboxylate reductase: proC.
  L-Ornithine => Putrescine. L-Ornithine <=> Putrescine + CO2 (R00670, EC 4.1.1.17). Catalysed by ornithine decarboxylase: speC (SFV_3024).
  4-Aminobutyraldehyde => 4-Aminobutanoate. 4-Aminobutyraldehyde + NAD+ + H2O <=> 4-Aminobutanoate + NADH + H+ (R02549, EC 1.2.1.19). Catalysed by aminobutyraldehyde dehydrogenase: SFV_1770.
  Putrescine => 4-Aminobutyraldehyde. Putrescine + 2-Oxoglutarate <=> 4-Aminobutyraldehyde + L-Glutamate (R01155, EC 2.6.1.82). Catalysed by putrescine aminotransferase: ygjG (SFV_3114).
  L-1-Pyrroline-3-hydroxy-5-carboxylate => Hydroxyproline. Hydroxyproline + NAD+ <=> L-1-Pyrroline-3-hydroxy-5-carboxylate + NADH + H+ (R03291, EC 1.5.1.2). Catalysed by pyrroline-5-carboxylate reductase: proC.
  L-1-Pyrroline-3-hydroxy-5-carboxylate => Hydroxyproline. Hydroxyproline + NADP+ <=> L-1-Pyrroline-3-hydroxy-5-carboxylate + NADPH + H+ (R03293, EC 1.5.1.2). Catalysed by pyrroline-5-carboxylate reductase: proC.
  L-erythro-4-Hydroxyglutamate => (4R)-4-Hydroxy-2-oxoglutarate. L-erythro-4-Hydroxyglutamate + 2-Oxoglutarate <=> (4R)-4-Hydroxy-2-oxoglutarate + L-Glutamate (R05052, EC 2.6.1.1). Catalysed by aspartate aminotransferase: aspC (SFV_0930).

Compounds on the reference map, across all species
Peptide; S-Adenosyl-L-methionine; Pyruvate; L-Glutamate; Glyoxylate; L-Arginine; L-Ornithine; Urea; Putrescine; L-Proline; Agmatine; Sarcosine; p-Coumaroyl-CoA; Creatine; Spermidine; 4-Aminobutanoate; Feruloyl-CoA; 5-Aminopentanoate; N-Carbamoylputrescine; L-Aspartate 4-semialdehyde; Nitric oxide; 4-Aminobutyraldehyde; Guanidinoacetate; Spermine; D-Proline; Creatinine; Homocarnosine; 1,3-Diaminopropane; 4-Guanidinobutanoate; N-Carbamoylsarcosine; 5-Amino-2-oxopentanoic acid; S-Adenosylmethioninamine; Hydroxyproline; L-Glutamate 5-semialdehyde; N-Acetyl-L-glutamate 5-semialdehyde; Nopaline; Phosphocreatine; N-Methylhydantoin; 4-Guanidinobutanal; N-Acetylputrescine; 4-Acetamidobutanoate; 4-Guanidinobutanamide; Phosphoguanidinoacetate; L-Glutamyl 5-phosphate; N2-Succinyl-L-arginine; Norspermidine; N2-Succinyl-L-ornithine; 1-Pyrroline-2-carboxylate; 5-Guanidino-2-oxopentanoate; (S)-1-Pyrroline-5-carboxylate; Octopine; L-1-Pyrroline-3-hydroxy-5-carboxylate; trans-3-Hydroxy-L-proline; N-Succinyl-L-glutamate; N-Succinyl-L-glutamate 5-semialdehyde; N(omega)-Hydroxyarginine; N4-Acetylaminobutanal; L-4-Hydroxyglutamate semialdehyde; L-Arginine phosphate; (4R)-4-Hydroxy-2-oxoglutarate; L-erythro-4-Hydroxyglutamate; Feruloylputrescine; gamma-L-Glutamylputrescine; gamma-Glutamyl-gamma-aminobutyraldehyde; 4-(L-gamma-Glutamylamino)butanoate; Carboxyspermidine; Carboxynorspermidine; p-Coumaroylputrescine; cis-3-Hydroxy-L-proline; N1-(3-Aminopropyl)agmatine; N1-[(S)-3-amino-3-carboxypropyl]agmatine

Modules complete in this genome
  Polyamine biosynthesis, arginine => agmatine => putrescine => spermidine (M00133)
  GABA biosynthesis, prokaryotes, putrescine => GABA (M00136)
  Proline biosynthesis, glutamate => proline (M00015)

Related pathways
  Citrate cycle (TCA cycle); Arginine biosynthesis; Alanine, aspartate and glutamate metabolism; Glycine, serine and threonine metabolism; Cysteine and methionine metabolism; Lysine degradation; beta-Alanine metabolism; D-Amino acid metabolism; Glutathione metabolism; Glyoxylate and dicarboxylate metabolism; Butanoate metabolism; Pantothenate and CoA biosynthesis
